Tryptophan metabolism in Helicobacter pylori Shi169
Subsystem of Path2Models BMID000000142527, a genome-scale metabolic model of Helicobacter pylori Shi169. It holds 3 reactions and 4 genes.
The model assigns no subsystems; reactions are grouped by the KEGG pathway of their KEGG reaction, so a group may be only a fragment of its pathway. Arrows are two-way because the pipeline did not curate directions.

1. Acetyl-CoA:acetyl-CoA C-acetyltransferase (MNXR341_i), EC 2.3.1.16, 2.3.1.9
   CoA + acetoacetyl-CoA(4-) <-> 2 acetyl-CoA(4-)  (intracellular)
   Genes: HPSH169_03550

2. R02670 (MNXR46091_i), EC 1.11.1.21, 1.11.1.6
   2 H(+) + 2 hydrogen peroxide + 2 superoxide + Cinnavalininate <-> 2 3-hydroxyanthranilate + 4 dioxygen  (intracellular)
   Genes: HPSH169_02505 or HPSH169_04475

3. Indole-3-acetamide amidohydrolase (MNXR55042_i), EC 3.5.1.4
   H2O + indole-3-acetamide <-> NH4(+) + indole-3-acetate  (intracellular)
   Genes: HPSH169_01655

Genes: HPSH169_03550, HPSH169_02505, HPSH169_04475, HPSH169_01655